Organism: Mus musculus
Category: Metabolic
Propagated by homology from PW037460

Description:
A triglyceride (TG, triacylglycerol, TAG, or triacylglyceride) is an ester derived from glycerol and three fatty acids. Triglycerides are the main constituents of body fat in humans and other animals, as well as vegetable fat. They are also present in the blood to enable the bidirectional transference of adipose fat and blood glucose from the liver, and are a major component of human skin oils (Wikipedia). De novo biosynthesis of triglycerides is also known as the phosphatidic acid pathway, and it is mainly associated with the liver and adipose tissue. All membrane-localized enzymes are coloured dark green in the image. First, dihydroxyacetone phosphate (or glycerone phosphate) from glycolysis is used by the cytosolic enzyme glycerol-3-phosphate dehydrogenase [NAD(+)] to synthesize sn-glycerol 3-phosphate. Second, the mitochondrial outer membrane enzyme glycerol-3-phosphate acyltransferase esterifies an acyl-group to the sn-1 position of sn-glycerol 3-phosphate to form 1-acyl-sn-glycerol 3-phosphate (lysophosphatidic acid or LPA). The next three steps are localized to the endoplasmic reticulum membrane. The enzyme 1-acyl-sn-glycerol-3-phosphate acyltransferase converts LPA into phosphatidic acid (1,2-diacyl-sn-glycerol 3-phosphate) by esterifying an acyl-group to the sn-2 position of the glycerol backbone. Next, magnesium-dependent phosphatidate phosphatase catalyzes the conversion of phosphatidic acid into diacylglycerol. Last, the enzyme diacylglycerol O-acyltransferase synthesizes triacylglycerol from diacylglycerol and a fatty acyl-CoA.

Steps:
1. NADH + Dihydroxyacetone phosphate + Hydrogen Ion => NAD + Glycerol 3-phosphate; enzyme: Glycerol-3-phosphate dehydrogenase [NAD(+)], cytoplasmic (Gpd1)
2. Docosanoyl-CoA + Glycerol 3-phosphate => Coenzyme A + LPA(22:0/0:0); enzyme: Glycerol-3-phosphate acyltransferase 1, mitochondrial (Gpam)
3. Transport: LPA(22:0/0:0) [Mitochondrial Outer Membrane] => LPA(22:0/0:0) [Endoplasmic Reticulum Membrane]
4. Isotetradecanoyl-CoA + LPA(22:0/0:0) => Coenzyme A + PA(22:0/i-14:0); enzyme: 1-acyl-sn-glycerol-3-phosphate acyltransferase beta (Agpat2)
5. Water + PA(22:0/i-14:0) => DG(22:0/i-14:0/0:0) + Phosphate; enzyme: Phosphatidate phosphatase LPIN1 (Lpin1)
6. Isohexadecanoyl-CoA + DG(22:0/i-14:0/0:0) => Coenzyme A + TG(22:0/i-14:0/i-16:0); enzyme: Diacylglycerol O-acyltransferase 1 (Dgat1)

Linked pathways:
Glycolysis via Dihydroxyacetone phosphate

Proteins:
Diacylglycerol O-acyltransferase 1 (Dgat1, Q9Z2A7); Glycerol-3-phosphate acyltransferase 1, mitochondrial (Gpam, Q61586); Phosphatidate phosphatase LPIN1 (Lpin1, Q91ZP3); 1-acyl-sn-glycerol-3-phosphate acyltransferase beta (Agpat2, Q8K3K7); Glycerol-3-phosphate dehydrogenase [NAD(+)], cytoplasmic (Gpd1, P13707)

Metabolites:
Coenzyme A; DG(22:0/i-14:0/0:0); Dihydroxyacetone phosphate; Docosanoyl-CoA; Glycerol 3-phosphate; Hydrogen Ion; Isohexadecanoyl-CoA; Isotetradecanoyl-CoA; LPA(22:0/0:0); NAD; NADH; PA(22:0/i-14:0); Phosphate; TG(22:0/i-14:0/i-16:0); Water

References:
PMID 8944226

Pathway: De Novo Triacylglycerol Biosynthesis TG(22:0/i-14:0/i-16:0) (SMP0102701, PW103741)